Pathway: Metabolic pathways - Marasmius oreades (fairy-ring mushroom) (part 8 of 9)
KEGG pathway more01100
Organism: Marasmius oreades (fairy-ring mushroom) (Eukaryotes > Fungi > Basidiomycetes > Agaricomycetes)
Genes are placed on KEGG's reference pathway by orthology. The organism may not use every step.

[Further reactions]
  Sphinganine <=> Dihydroceramide. Dihydroceramide + H2O <=> Fatty acid + Sphinganine (R06518, EC 3.5.1.23). Catalysed by dihydroceramidase: E1B28_001482 (66070558), E1B28_001483 (66070559); neutral ceramidase: E1B28_010537.
  Dihydroceramide <=> Phytoceramide. Dihydroceramide + 2 Ferrocytochrome b5 + Oxygen + 2 H+ <=> Phytoceramide + 2 Ferricytochrome b5 + H2O (R06526, EC 1.14.18.5). Catalysed by sphinganine C4-monooxygenase: E1B28_007498 (66076574).
  Sphinganine <=> Sphinganine 1-phosphate. Sphinganine 1-phosphate + H2O <=> Sphinganine + Orthophosphate (R06520, EC 3.1.3.4, 3.1.3.-). Catalysed by dihydrosphingosine 1-phosphate phosphatase: E1B28_013312 (66082387).
  Sphinganine <=> Phytosphingosine. Sphinganine + 2 Ferrocytochrome b5 + Oxygen + 2 H+ <=> Phytosphingosine + 2 Ferricytochrome b5 + H2O (R06525, EC 1.14.18.5). Catalysed by sphinganine C4-monooxygenase: E1B28_007498.
  Phytosphingosine <=> Phytoceramide. C26-CoA + Phytosphingosine <=> CoA + Phytoceramide (R06527, EC 2.3.1.297). Catalysed by very-long-chain ceramide synthase: E1B28_004263, E1B28_004265, E1B28_004408.
  Phytosphingosine <=> Phytoceramide. Phytoceramide + H2O <=> Fatty acid + Phytosphingosine (R06528, EC 3.5.1.23). Catalysed by neutral ceramidase: E1B28_010537.
  N-Acylsphingosine <=> Sphingomyelin. Sphingomyelin + H2O <=> N-Acylsphingosine + Choline phosphate (R02541, EC 3.1.4.12). Catalysed by sphingomyelin phosphodiesterase: E1B28_001552 (66070628), E1B28_006138 (66075214), E1B28_006142 (66075218); sphingomyelin phosphodiesterase 2: E1B28_001513 (66070589).
  S-(Hydroxymethyl)glutathione <=> S-Formylglutathione. S-(Hydroxymethyl)glutathione + NAD+ <=> S-Formylglutathione + NADH + H+ (R06983, EC 1.1.1.284). Catalysed by S-(hydroxymethyl)glutathione dehydrogenase / alcohol dehydrogenase: FDH1.
  S-Formylglutathione <=> Formate. S-Formylglutathione + H2O <=> Formate + Glutathione (R00527, EC 3.1.2.12). Catalysed by S-formylglutathione hydrolase: E1B28_000894 (66069970).
  Dopamine <=> 3,4-Dihydroxyphenylacetaldehyde. Dopamine + H2O + Oxygen <=> 3,4-Dihydroxyphenylacetaldehyde + Ammonia + Hydrogen peroxide (R04300, EC 1.4.3.21). Catalysed by primary-amine oxidase: E1B28_004834, E1B28_011653.
  3-Methoxy-4-hydroxyphenylacetaldehyde <=> Homovanillate. 3-Methoxy-4-hydroxyphenylacetaldehyde + NAD+ + H2O <=> Homovanillate + NADH + H+ (R04888, EC 1.2.1.5). Catalysed by aldehyde dehydrogenase (NAD(P)+): E1B28_009537.
  3-Methoxy-4-hydroxyphenylacetaldehyde <=> Homovanillate. 3-Methoxy-4-hydroxyphenylacetaldehyde + NADP+ + H2O <=> Homovanillate + NADPH + H+ (R04889, EC 1.2.1.5). Catalysed by aldehyde dehydrogenase (NAD(P)+): E1B28_009537.
  5-Oxoproline <=> L-Glutamate. ATP + 5-Oxoproline + 2 H2O <=> ADP + Orthophosphate + L-Glutamate (R00251, EC 3.5.2.9). Catalysed by 5-oxoprolinase (ATP-hydrolysing): E1B28_013264 (66082339).
  Propanoate <=> Propanoyl-CoA. ATP + Propanoate + CoA <=> AMP + Diphosphate + Propanoyl-CoA (R00925, EC 6.2.1.1). Catalysed by acetyl-CoA synthetase: ACS1.
  Propanoate <=> Propanoyl phosphate. ATP + Propanoate <=> ADP + Propanoyl phosphate (R01353, EC 2.7.2.1). Catalysed by acetate kinase: E1B28_004697.
  D-Tagatose 6-phosphate <=> D-Tagatose 1,6-bisphosphate. D-Tagatose 6-phosphate + ATP <=> D-Tagatose 1,6-bisphosphate + ADP (R03236, EC 2.7.1.11). Catalysed by 6-phosphofructokinase 1: E1B28_011285.
  D-Tagatose 6-phosphate <=> D-Tagatose 1,6-bisphosphate. CTP + D-Tagatose 6-phosphate <=> CDP + D-Tagatose 1,6-bisphosphate (R03237, EC 2.7.1.11). Catalysed by 6-phosphofructokinase 1: E1B28_011285.
  D-Tagatose 6-phosphate <=> D-Tagatose 1,6-bisphosphate. UTP + D-Tagatose 6-phosphate <=> UDP + D-Tagatose 1,6-bisphosphate (R03238, EC 2.7.1.11). Catalysed by 6-phosphofructokinase 1: E1B28_011285.
  D-Tagatose 6-phosphate <=> D-Tagatose 1,6-bisphosphate. ITP + D-Tagatose 6-phosphate <=> IDP + D-Tagatose 1,6-bisphosphate (R03239, EC 2.7.1.11). Catalysed by 6-phosphofructokinase 1: E1B28_011285.
  myo-Inositol 4-phosphate <=> myo-Inositol. myo-Inositol 4-phosphate + H2O <=> myo-Inositol + Orthophosphate (R01186, EC 3.1.3.25). Catalysed by myo-inositol-1(or 4)-monophosphatase: E1B28_001737.
  D-myo-Inositol 1,4,5-trisphosphate <=> 1D-myo-Inositol 1,4,5,6-tetrakisphosphate. ATP + D-myo-Inositol 1,4,5-trisphosphate <=> ADP + 1D-myo-Inositol 1,4,5,6-tetrakisphosphate (R05800, EC 2.7.1.151). Catalysed by inositol-polyphosphate multikinase: E1B28_009134.
  1D-myo-Inositol 1,4,5,6-tetrakisphosphate <=> 1D-myo-Inositol 1,3,4,5,6-pentakisphosphate. ATP + 1D-myo-Inositol 1,4,5,6-tetrakisphosphate <=> ADP + 1D-myo-Inositol 1,3,4,5,6-pentakisphosphate (R05801, EC 2.7.1.151). Catalysed by inositol-polyphosphate multikinase: E1B28_009134.
  Glycerone <=> Glycerol. Glycerol + NADP+ <=> Glycerone + NADPH + H+ (R01039, EC 1.1.1.156). Catalysed by glycerol 2-dehydrogenase (NADP+): E1B28_003235 (66072311), E1B28_004849 (66073925), E1B28_005470 (66074546), E1B28_006964 (66076040), E1B28_013374 (66082449).
  4-Aminobutyraldehyde <=> 4-Aminobutanoate. 4-Aminobutyraldehyde + NADP+ + H2O <=> 4-Aminobutanoate + NADPH + H+ (R01986, EC 1.2.1.3). Catalysed by aldehyde dehydrogenase (NAD+): E1B28_001181, E1B28_002155, E1B28_004448, E1B28_005261, E1B28_005280, E1B28_005282, E1B28_005629, E1B28_006037, E1B28_009454, E1B28_010616, E1B28_010618, E1B28_013156; aldehyde dehydrogenase family 7 member A1: E1B28_006610.
  4-Aminobutyraldehyde <=> 4-Aminobutanoate. 4-Aminobutyraldehyde + NAD+ + H2O <=> 4-Aminobutanoate + NADH + H+ (R02549, EC 1.2.1.3). Catalysed by aldehyde dehydrogenase (NAD+): E1B28_001181, E1B28_002155, E1B28_004448, E1B28_005261, E1B28_005280, E1B28_005282, E1B28_005629, E1B28_006037, E1B28_009454, E1B28_010616, E1B28_010618, E1B28_013156; aldehyde dehydrogenase family 7 member A1: E1B28_006610.
  N-Methylputrescine <=> 1-Methylpyrrolinium. N-Methylputrescine + Oxygen + H+ <=> 1-Methylpyrrolinium + Hydrogen peroxide + Ammonia (R04027, EC 1.4.3.21). Catalysed by primary-amine oxidase: E1B28_004834, E1B28_011653.
  Spermidine <=> 1,3-Diaminopropane + 4-Aminobutyraldehyde. Spermidine + Oxygen + H2O <=> 1,3-Diaminopropane + 4-Aminobutyraldehyde + Hydrogen peroxide (R01914, EC 1.5.3.14). Catalysed by polyamine oxidase: E1B28_005888.
  5-Hydroxy-L-tryptophan <=> 5-Hydroxyindolepyruvate. 5-Hydroxy-L-tryptophan + 2-Oxoglutarate <=> 5-Hydroxyindolepyruvate + L-Glutamate (R02700, EC 2.6.1.27). Catalysed by tryptophan aminotransferase: E1B28_009660, E1B28_010878, E1B28_010888.
  5-Hydroxy-L-tryptophan <=> 5-Hydroxy-N-formylkynurenine. 5-Hydroxy-L-tryptophan + Oxygen <=> 5-Hydroxy-N-formylkynurenine (R02702, EC 1.13.11.52). Catalysed by indoleamine 2,3-dioxygenase: E1B28_000370, E1B28_009296, E1B28_010883, E1B28_010889.
  3-Methoxy-4-hydroxyphenylglycolaldehyde <=> 3-Methoxy-4-hydroxymandelate. 3-Methoxy-4-hydroxyphenylglycolaldehyde + NAD+ + H2O <=> 3-Methoxy-4-hydroxymandelate + NADH + H+ (R04891, EC 1.2.1.5). Catalysed by aldehyde dehydrogenase (NAD(P)+): E1B28_009537.
  3-Methoxy-4-hydroxyphenylglycolaldehyde <=> 3-Methoxy-4-hydroxymandelate. 3-Methoxy-4-hydroxyphenylglycolaldehyde + NADP+ + H2O <=> 3-Methoxy-4-hydroxymandelate + NADPH + H+ (R04892, EC 1.2.1.5). Catalysed by aldehyde dehydrogenase (NAD(P)+): E1B28_009537.
  3,4-Dihydroxymandelaldehyde <=> 3,4-Dihydroxyphenylethyleneglycol. 3,4-Dihydroxyphenylethyleneglycol + NAD+ <=> 3,4-Dihydroxymandelaldehyde + NADH + H+ (R04880, EC 1.1.1.1). Catalysed by S-(hydroxymethyl)glutathione dehydrogenase / alcohol dehydrogenase: FDH1; alcohol dehydrogenase, propanol-preferring: E1B28_002234, E1B28_002235, E1B28_007911, E1B28_011748.
  3,4-Dihydroxymandelaldehyde <=> 3,4-Dihydroxymandelate. 3,4-Dihydroxymandelaldehyde + NAD+ + H2O <=> 3,4-Dihydroxymandelate + NADH + H+ (R04882, EC 1.2.1.5). Catalysed by aldehyde dehydrogenase (NAD(P)+): E1B28_009537.
  3,4-Dihydroxymandelaldehyde <=> 3,4-Dihydroxymandelate. 3,4-Dihydroxymandelaldehyde + NADP+ + H2O <=> 3,4-Dihydroxymandelate + NADPH + H+ (R04883, EC 1.2.1.5). Catalysed by aldehyde dehydrogenase (NAD(P)+): E1B28_009537.
  L-Glutamate 5-semialdehyde <=> L-Glutamate. L-Glutamate 5-semialdehyde + NAD+ + H2O <=> L-Glutamate + NADH + H+ (R00245, EC 1.2.1.88). Catalysed by 1-pyrroline-5-carboxylate dehydrogenase: E1B28_011492.
  3'-Phosphoadenylyl sulfate <=> Adenylyl sulfate. 3'-Phosphoadenylyl sulfate + H2O <=> Adenylyl sulfate + Orthophosphate (R00508, EC 3.1.3.7). Catalysed by 3'(2'), 5'-bisphosphate nucleotidase: E1B28_013292 (66082367).
  Arabinan <=> L-Arabinose. Arabinan + H2O <=> Arabinan + L-Arabinose (R01762, EC 3.2.1.55). Catalysed by alpha-L-arabinofuranosidase: E1B28_008144 (66077220), E1B28_011782 (66080857).
  Raffinose <=> Sucrose. Raffinose + H2O <=> D-Galactose + Sucrose (R01103, EC 3.2.1.22). Catalysed by alpha-galactosidase: E1B28_000748 (66069824), E1B28_009225 (66078301), E1B28_012094 (66081169), E1B28_013580 (66082655).
  Melibiose <=> D-Glucose. Melibiose + H2O <=> D-Galactose + D-Glucose (R01101, EC 3.2.1.22). Catalysed by alpha-galactosidase: E1B28_000748, E1B28_009225, E1B28_012094, E1B28_013580.
  D-Gal alpha 1->6D-Gal alpha 1->6D-Glucose <=> D-Galactose. D-Gal alpha 1->6D-Gal alpha 1->6D-Glucose + H2O <=> D-Galactose + Melibiose (R05549, EC 3.2.1.22). Catalysed by alpha-galactosidase: E1B28_000748, E1B28_009225, E1B28_012094, E1B28_013580.
  Raffinose <=> Stachyose. Stachyose + H2O <=> Raffinose + D-Galactose (R03634, EC 3.2.1.22). Catalysed by alpha-galactosidase: E1B28_000748, E1B28_009225, E1B28_012094, E1B28_013580.
  1-Alkyl-2-acylglycerol <=> 1-Alkyl-2-acylglycerophosphoethanolamine. CDP-ethanolamine + 1-Alkyl-2-acylglycerol <=> CMP + 1-Alkyl-2-acylglycerophosphoethanolamine (R06364, EC 2.7.8.1). Catalysed by ethanolaminephosphotransferase: E1B28_001919.
  sn-Glycerol 3-phosphate <=> Glycerol. sn-Glycerol 3-phosphate + H2O <=> Glycerol + Orthophosphate (R00841, EC 3.1.3.21). Catalysed by glycerol-1-phosphatase: E1B28_004163 (66073239).
  sn-Glycerol 3-phosphate <=> Glycerol. ATP + Glycerol <=> ADP + sn-Glycerol 3-phosphate (R00847, EC 2.7.1.30). Catalysed by glycerol kinase: E1B28_006475 (66075551).
  1-Acyl-sn-glycerol 3-phosphate <=> Acylglycerone phosphate. 1-Acyl-sn-glycerol 3-phosphate + NADP+ <=> Acylglycerone phosphate + NADPH + H+ (R02756, EC 1.1.1.101). Catalysed by 1-acylglycerone phosphate reductase: E1B28_001719 (66070795).
  O-Alkylglycerone phosphate <=> 1-Alkyl-sn-glycero-3-phosphate. 1-Alkyl-sn-glycero-3-phosphate + NADP+ <=> O-Alkylglycerone phosphate + NADPH + H+ (R04360, EC 1.1.1.101). Catalysed by 1-acylglycerone phosphate reductase: E1B28_001719.
  2-Acetyl-1-alkyl-sn-glycero-3-phosphocholine <=> 1-Organyl-2-lyso-sn-glycero-3-phosphocholine. Acetyl-CoA + 1-Organyl-2-lyso-sn-glycero-3-phosphocholine <=> CoA + 2-Acetyl-1-alkyl-sn-glycero-3-phosphocholine (R03437, EC 2.3.1.67). Catalysed by lysophospholipid acyltransferase: E1B28_004028.
  2-Acetyl-1-alkyl-sn-glycero-3-phosphocholine <=> 1-Organyl-2-lyso-sn-glycero-3-phosphocholine. 2-Acetyl-1-alkyl-sn-glycero-3-phosphocholine + H2O <=> 1-Organyl-2-lyso-sn-glycero-3-phosphocholine + Acetate (R04452, EC 3.1.1.47). Catalysed by platelet-activating factor acetylhydrolase: E1B28_004174 (66073250); platelet-activating factor acetylhydrolase IB subunit alpha: E1B28_003138 (66072214), E1B28_010195 (66079271).
  1,2-Diacyl-sn-glycerol <=> Phosphatidate. CTP + 1,2-Diacyl-sn-glycerol <=> CDP + Phosphatidate (R09944, EC 2.7.1.174). Catalysed by diacylglycerol kinase (CTP): E1B28_006263 (66075339).
  N-Acetyl-D-glucosamine 6-phosphate <=> D-Glucosamine 6-phosphate. N-Acetyl-D-glucosamine 6-phosphate + H2O <=> D-Glucosamine 6-phosphate + Acetate (R02059, EC 3.5.1.25). Catalysed by N-acetylglucosamine-6-phosphate deacetylase: E1B28_010167 (66079243), E1B28_010172 (66079248).
  cis-4-Hydroxy-D-proline <=> 1-Pyrroline-4-hydroxy-2-carboxylate. cis-4-Hydroxy-D-proline + Oxygen <=> 1-Pyrroline-4-hydroxy-2-carboxylate + Hydrogen peroxide (R04221, EC 1.4.3.3). Catalysed by D-amino-acid oxidase: E1B28_010899, E1B28_010900.
  3-(Methylthio)propanoate <=> 1,2-Dihydroxy-5-(methylthio)pent-1-en-3-one. 1,2-Dihydroxy-5-(methylthio)pent-1-en-3-one + Oxygen <=> 3-(Methylthio)propanoate + Formate + CO (R07363, EC 1.13.11.53). Catalysed by 1,2-dihydroxy-3-keto-5-methylthiopentene dioxygenase: E1B28_005463, E1B28_006535, E1B28_007123, E1B28_008410, E1B28_008448, ADI11, E1B28_011987.
  1-Aminocyclopropane-1-carboxylate <=> 2-Oxobutanoate. 1-Aminocyclopropane-1-carboxylate + H2O <=> 2-Oxobutanoate + Ammonia (R00997, EC 3.5.99.7). Catalysed by 1-aminocyclopropane-1-carboxylate deaminase: E1B28_006498 (66075574).
  Ethylene oxide <=> Ethylene glycol. Ethylene oxide + H2O <=> Ethylene glycol (R05842, EC 3.3.2.10). Catalysed by soluble epoxide hydrolase / lipid-phosphate phosphatase: E1B28_004695 (66073771), E1B28_008290 (66077366).
  Methanol <=> Formaldehyde. Methanol + Oxygen <=> Formaldehyde + Hydrogen peroxide (R00608, EC 1.1.3.13). Catalysed by alcohol oxidase: E1B28_003002 (66072078), E1B28_005490 (66074566), E1B28_011071 (66080146).
  Phytic acid <=> 1-Diphosinositol pentakisphosphate. ATP + Phytic acid <=> ADP + 1-Diphosinositol pentakisphosphate (R05799, EC 2.7.4.24). Catalysed by inositol-hexakisphosphate/diphosphoinositol-pentakisphosphate 1-kinase: E1B28_004368 (66073444).
  1-Diphosinositol pentakisphosphate <=> 1D-myo-Inositol 1,5-bis(diphosphate) 2,3,4,6-tetrakisphosphate. ATP + 1-Diphosinositol pentakisphosphate <=> ADP + 1D-myo-Inositol 1,5-bis(diphosphate) 2,3,4,6-tetrakisphosphate (R10548, EC 2.7.4.21). Catalysed by inositol-hexakisphosphate 5-kinase: E1B28_001243 (66070319).
  Phytic acid <=> 5-PP-InsP5. ATP + Phytic acid <=> ADP + 5-PP-InsP5 (R09087, EC 2.7.4.21). Catalysed by inositol-hexakisphosphate 5-kinase: E1B28_001243.
  5-PP-InsP5 <=> 1D-myo-Inositol 1,5-bis(diphosphate) 2,3,4,6-tetrakisphosphate. ATP + 5-PP-InsP5 <=> ADP + 1D-myo-Inositol 1,5-bis(diphosphate) 2,3,4,6-tetrakisphosphate (R08964, EC 2.7.4.24). Catalysed by inositol-hexakisphosphate/diphosphoinositol-pentakisphosphate 1-kinase: E1B28_004368.
  1-Acylglycerol <=> 1,2-Diacyl-sn-glycerol. Acyl-CoA + 1-Acylglycerol <=> CoA + 1,2-Diacyl-sn-glycerol (R03755, EC 2.3.1.22). Catalysed by 2-acylglycerol O-acyltransferase 2: E1B28_007926 (66077002).
  1-Acylglycerol <=> 1,2-Diacyl-sn-glycerol. 2,3-Dehydroacyl-CoA + 1-Acylglycerol <=> CoA + 1,2-Diacyl-sn-glycerol (R03756, EC 2.3.1.22). Catalysed by 2-acylglycerol O-acyltransferase 2: E1B28_007926.
  Lactosylceramide <=> Globotriaosylceramide. H2O + Globotriaosylceramide <=> D-Galactose + Lactosylceramide (R05961, EC 3.2.1.22). Catalysed by alpha-galactosidase: E1B28_000748, E1B28_009225, E1B28_012094, E1B28_013580.
  Globotriaosylceramide <=> Globoside. H2O + Globoside <=> N-Acetyl-D-galactosamine + Globotriaosylceramide (R05963, EC 3.2.1.52). Catalysed by hexosaminidase: E1B28_012769, E1B28_012808, E1B28_012811.
  GM3 <=> GM2. GM2 + H2O <=> GM3 + N-Acetyl-D-galactosamine (R06004, EC 3.2.1.52). Catalysed by hexosaminidase: E1B28_012769, E1B28_012808, E1B28_012811.
  Pectate <=> D-Galacturonate. Pectate + H2O <=> D-Galacturonate + Pectate (R01982, EC 3.2.1.15, 3.2.1.67). Catalysed by polygalacturonase: E1B28_008042; galacturan 1,4-alpha-galacturonidase: E1B28_006367.
  Pectate <=> 4-(4-Deoxy-alpha-D-gluc-4-enuronosyl)-D-galacturonate. Pectate <=> 4-(4-Deoxy-alpha-D-gluc-4-enuronosyl)-D-galacturonate + Pectate (R02361, EC 4.2.2.2). Catalysed by pectate lyase: E1B28_001965 (66071041), E1B28_011551 (66080626); pectate lyase: E1B28_012791 (66081866).
  Phosphatidylethanolamine <=> Phosphatidate. Phosphatidylethanolamine + H2O <=> Ethanolamine + Phosphatidate (R02051, EC 3.1.4.4). Catalysed by phospholipase D1/2: E1B28_002985, E1B28_012546.
  Phosphatidylethanolamine <=> Phosphatidylserine. Phosphatidylethanolamine + L-Serine <=> Phosphatidylserine + Ethanolamine (R07376, EC 2.7.8.29). Catalysed by phosphatidylserine synthase 2: E1B28_011979 (66081054).
  CDP-diacylglycerol <=> Phosphatidylglycerophosphate. CDP-diacylglycerol + sn-Glycerol 3-phosphate <=> CMP + Phosphatidylglycerophosphate (R01801, EC 2.7.8.5). Catalysed by CDP-diacylglycerol---glycerol-3-phosphate 3-phosphatidyltransferase: E1B28_010966 (66080041).
  Phosphatidylglycerophosphate <=> Phosphatidylglycerol. Phosphatidylglycerophosphate + H2O <=> Phosphatidylglycerol + Orthophosphate (R02029, EC 3.1.3.27). Catalysed by phosphatidylglycerophosphatase: E1B28_010230 (66079306).
  CDP-diacylglycerol + Phosphatidylglycerol <=> Cardiolipin. Phosphatidylglycerol + CDP-diacylglycerol <=> Cardiolipin + CMP (R02030, EC 2.7.8.41). Catalysed by cardiolipin synthase (CMP-forming): E1B28_007745 (66076821).
  D-Glucose 6-phosphate <=> D-Glucose. ATP + D-Glucose <=> ADP + D-Glucose 6-phosphate (R00299, EC 2.7.1.1). Catalysed by hexokinase: E1B28_004041, E1B28_006363.
  D-Glucose 6-phosphate <=> D-Fructose 6-phosphate (R00771, EC 5.3.1.9). Catalysed by glucose-6-phosphate isomerase: GPI1.
  D-Glucose 6-phosphate <=> 1D-myo-Inositol 3-phosphate (R07324, EC 5.5.1.4). Catalysed by myo-inositol-1-phosphate synthase: E1B28_010471 (66079547).
  D-Ornithine <=> 5-Amino-2-oxopentanoic acid. D-Ornithine + H2O + Oxygen <=> 5-Amino-2-oxopentanoic acid + Ammonia + Hydrogen peroxide (R02457, EC 1.4.3.3). Catalysed by D-amino-acid oxidase: E1B28_010899, E1B28_010900.
  D-Ornithine <=> D-Arginine. D-Arginine + H2O <=> D-Ornithine + Urea (R02458, EC 3.5.3.10). Catalysed by guanidinobutyrase / D-arginase: E1B28_001545 (66070621).
  Lactosylceramide sulfate <=> Gangliotriaosylceramide-II3 sulfate. Gangliotriaosylceramide-II3 sulfate + H2O <=> Lactosylceramide sulfate + N-Acetyl-D-galactosamine (R12963, EC 3.2.1.52). Catalysed by hexosaminidase: E1B28_012769, E1B28_012808, E1B28_012811.
  Glutathione <=> Cys-Gly. Glutathione + H2O <=> Cys-Gly + L-Glutamate (R00494, EC 3.4.19.13). Catalysed by gamma-glutamyltranspeptidase / glutathione hydrolase: E1B28_000987 (66070063); gamma-glutamyltranspeptidase / glutathione hydrolase / leukotriene-C4 hydrolase: E1B28_010104 (66079180), E1B28_010106 (66079182).
  Cys-Gly <=> Glycine + L-Cysteine. Cys-Gly + H2O <=> L-Cysteine + Glycine (R00899, EC 3.4.11.1, 3.4.13.-). Catalysed by cytosol aminopeptidase: E1B28_001930 (66071006), E1B28_001990 (66071066); Cys-Gly metallodipeptidase DUG1: E1B28_006408 (66075484).
  Glutathione <=> (5-L-Glutamyl)-L-amino acid. Glutathione + L-Amino acid <=> Cys-Gly + (5-L-Glutamyl)-L-amino acid (R01262, EC 2.3.2.2). Catalysed by gamma-glutamyltranspeptidase / glutathione hydrolase: E1B28_000987; gamma-glutamyltranspeptidase / glutathione hydrolase / leukotriene-C4 hydrolase: E1B28_010104, E1B28_010106.
  Glutathione <=> R-S-Glutathione. RX + Glutathione <=> Halide + R-S-Glutathione (R03522, EC 2.5.1.18). Catalysed by glutathione S-transferase: E1B28_000131 (66069207), E1B28_000135 (66069211), E1B28_002840 (66071916), E1B28_002855 (66071931), E1B28_003497 (66072573), E1B28_004872 (66073948), E1B28_004964 (66074040), E1B28_005236 (66074312), E1B28_006229 (66075305), E1B28_008174 (66077250), E1B28_009406 (66078482), E1B28_010517 (66079593), E1B28_010563 (66079639), E1B28_010599 (66079675), E1B28_010739 (66079814), E1B28_010787 (66079862), E1B28_012531 (66081606), E1B28_013628 (66082703).
  R-S-Glutathione <=> R-S-Cysteinylglycine. R-S-Glutathione + H2O <=> R-S-Cysteinylglycine + L-Glutamate (R03916, EC 2.3.2.2). Catalysed by gamma-glutamyltranspeptidase / glutathione hydrolase: E1B28_000987; gamma-glutamyltranspeptidase / glutathione hydrolase / leukotriene-C4 hydrolase: E1B28_010104, E1B28_010106.
  R-S-Cysteinylglycine <=> S-Substituted L-cysteine. R-S-Cysteinylglycine + H2O <=> S-Substituted L-cysteine + Glycine (R04951, EC 3.4.11.1, 3.4.13.-). Catalysed by cytosol aminopeptidase: E1B28_001930, E1B28_001990; Cys-Gly metallodipeptidase DUG1: E1B28_006408.
  S-Substituted L-cysteine <=> S-Substituted N-acetyl-L-cysteine. Acetyl-CoA + S-Substituted L-cysteine <=> CoA + S-Substituted N-acetyl-L-cysteine (R04950, EC 2.3.1.80). Catalysed by N-acetyltransferase 8: E1B28_005684 (66074760), E1B28_005685 (66074761), E1B28_005701 (66074777), E1B28_006773 (66075849), E1B28_009367 (66078443).
  Glutathione disulfide <=> Glutathione. 2 Glutathione + NADP+ <=> Glutathione disulfide + NADPH + H+ (R00115, EC 1.8.1.7). Catalysed by glutathione reductase (NADPH): E1B28_002470 (66071546).
  Glutathione <=> 5-Oxoproline + Cys-Gly. Glutathione <=> Cys-Gly + 5-Oxoproline (R11861, EC 4.3.2.7). Catalysed by glutathione-specific gamma-glutamylcyclotransferase: E1B28_006489 (66075565).
  Glutathione disulfide <=> Glutathione. 2 Glutathione + ROOH <=> Glutathione disulfide + H2O + ROH (R12578, EC 1.11.1.27). Catalysed by glutaredoxin/glutathione-dependent peroxiredoxin: E1B28_013252 (66082327).
  Lc4Cer <=> 3'-isoLM1. CMP-N-acetylneuraminate + Lc4Cer <=> CMP + 3'-isoLM1 (R06153, EC 2.4.3.6). Catalysed by beta-galactoside alpha-2,3-sialyltransferase (sialyltransferase 4C): E1B28_003389 (66072465).
  Dolichyl diphosphate <=> Dolichyl phosphate. Dolichyl diphosphate + H2O <=> Dolichyl phosphate + Orthophosphate (R01004, EC 3.6.1.43). Catalysed by dolichyldiphosphatase: E1B28_007392 (66076468).
  Nitroalkane <=> Nitrite. Ethylnitronate + Oxygen + Reduced FMN <=> Acetaldehyde + Nitrite + FMN + H2O (R00025, EC 1.13.12.16). Catalysed by nitronate monooxygenase: E1B28_003369 (66072445), E1B28_007091 (66076167), E1B28_007510 (66076586).
  Peptide <=> L-Proline. Peptide + H2O <=> L-Proline + Peptide (R00135, EC 3.4.11.5). Catalysed by proline iminopeptidase: E1B28_010223 (66079299), E1B28_011183 (66080258); cytosol aminopeptidase: E1B28_001930, E1B28_001990.
  Pyridoxal <=> Pyridoxal phosphate. Pyridoxal phosphate + H2O <=> Pyridoxal + Orthophosphate (R00173, EC 3.1.3.74). Catalysed by pyridoxal phosphate phosphatase PHOSPHO2: E1B28_000655.
  P1,P3-Bis(5'-adenosyl) triphosphate <=> ADP. P1,P3-Bis(5'-adenosyl) triphosphate + H2O <=> ADP + AMP (R00187, EC 3.6.1.29). Catalysed by bis(5'-adenosyl)-triphosphatase: E1B28_001560 (66070636).
  4-Hydroxy-2-oxoglutarate <=> Glyoxylate. 4-Hydroxy-2-oxoglutarate <=> Pyruvate + Glyoxylate (R00470, EC 4.1.3.16). Catalysed by 4-hydroxy-2-oxoglutarate aldolase: E1B28_006317, E1B28_007270, E1B28_008904.
  L-Asparagine <=> L-Aspartate. L-Asparagine + H2O <=> L-Aspartate + Ammonia (R00485, EC 3.5.1.1). Catalysed by L-asparaginase: E1B28_009923 (66078999).
  Formamide <=> Ammonia. Formamide + H2O <=> Formate + Ammonia (R00524, EC 3.5.1.49). Catalysed by formamidase: E1B28_011691 (66080766), E1B28_011709 (66080784).
  Nitrile <=> Ammonia. Nitrile + 2 H2O <=> Carboxylate + Ammonia (R00540, EC 3.5.5.1). Catalysed by nitrilase: E1B28_002226, E1B28_010491, E1B28_010562.
  L-Asparagine <=> L-Aspartate. ATP + L-Aspartate + L-Glutamine + H2O <=> AMP + Diphosphate + L-Asparagine + L-Glutamate (R00578, EC 6.3.5.4). Catalysed by asparagine synthase (glutamine-hydrolysing): E1B28_005487 (66074563), ASN1 (66077771).
  ITP <=> IDP. ITP + H2O <=> IDP + Orthophosphate (R00719, EC 3.6.1.5). Catalysed by Golgi apyrase: E1B28_009222.
  IDP <=> IMP. IDP + H2O <=> IMP + Orthophosphate (R00961, EC 3.6.1.5). Catalysed by Golgi apyrase: E1B28_009222.
  ITP <=> IMP. ITP + H2O <=> IMP + Diphosphate (R00720, EC 3.6.1.66). Catalysed by XTP/dITP diphosphohydrolase: E1B28_006188.
  ITP <=> IDP. ATP + IDP <=> ADP + ITP (R00722, EC 2.7.4.6). Catalysed by nucleoside-diphosphate kinase: NME11.
  Ethanol <=> Acetaldehyde. Ethanol + NAD+ <=> Acetaldehyde + NADH + H+ (R00754, EC 1.1.1.1). Catalysed by S-(hydroxymethyl)glutathione dehydrogenase / alcohol dehydrogenase: FDH1; alcohol dehydrogenase, propanol-preferring: E1B28_002234, E1B28_002235, E1B28_007911, E1B28_011748.
  2-(alpha-Hydroxyethyl)thiamine diphosphate <=> Acetaldehyde. Acetaldehyde + Thiamin diphosphate <=> 2-(alpha-Hydroxyethyl)thiamine diphosphate (R00755, EC 4.1.1.1). Catalysed by pyruvate decarboxylase: E1B28_012458 (66081533).
  D-Sorbitol <=> D-Fructose. D-Sorbitol + NAD+ <=> D-Fructose + NADH + H+ (R00875, EC 1.1.1.14). Catalysed by L-iditol 2-dehydrogenase: E1B28_006155, E1B28_011518.
  Dolichyl phosphate D-mannose <=> GDP-mannose + Dolichyl phosphate. GDP-mannose + Dolichyl phosphate <=> GDP + Dolichyl phosphate D-mannose (R01009, EC 2.4.1.83). Catalysed by dolichol-phosphate mannosyltransferase: DPM1 (66074998); dolichol-phosphate mannosyltransferase subunit 3: E1B28_010487 (66079563), E1B28_013404 (66082479).
  ADP-ribose <=> D-Ribose 5-phosphate. ADP-ribose + H2O <=> AMP + D-Ribose 5-phosphate (R01054, EC 3.6.1.13, 3.6.1.-). Catalysed by ADP-ribose diphosphatase: E1B28_008540 (66077616).
  2-Oxosuccinamate <=> Oxaloacetate. 2-Oxosuccinamate + H2O <=> Oxaloacetate + Ammonia (R00348, EC 3.5.1.3). Catalysed by omega-amidase: E1B28_008577.
  Acyl-[acyl-carrier protein] <=> trans-2,3-Dehydroacyl-[acyl-carrier protein]. Acyl-[acyl-carrier protein] + NADP+ <=> trans-2,3-Dehydroacyl-[acyl-carrier protein] + NADPH + H+ (R01404, EC 1.3.1.-). Catalysed by fatty acid synthase subunit beta, fungi type: E1B28_011100; mitochondrial enoyl-[acyl-carrier protein] reductase / trans-2-enoyl-CoA reductase: E1B28_005987, E1B28_005989.
  1,4-beta-D-Xylan <=> D-Xylose. D-Xylose + 1,4-beta-D-Xylan <=> 1,4-beta-D-Xylan + H2O (R01433, EC 3.2.1.37). Catalysed by xylan 1,4-beta-xylosidase: E1B28_007766 (66076842).
  D-Xylose <=> Xylitol. Xylitol + NADP+ <=> D-Xylose + NADPH + H+ (R01431, EC 1.1.1.307, 1.1.1.431). Catalysed by D-xylose reductase: E1B28_001457 (66070533).
  D-Xylose <=> Xylitol. Xylitol + NAD+ <=> D-Xylose + NADH + H+ (R09477, EC 1.1.1.307, 1.1.1.430). Catalysed by D-xylose reductase: E1B28_001457.
  Deoxycytidine <=> dCMP. dCMP + H2O <=> Deoxycytidine + Orthophosphate (R01664, EC 3.1.3.5, 3.1.3.89). Catalysed by 5'-nucleotidase: E1B28_005020, E1B28_008535; 5'-deoxynucleotidase: E1B28_007134.
  Pyridoxal <=> Pyridoxamine. Pyridoxamine + H2O + Oxygen <=> Pyridoxal + Ammonia + Hydrogen peroxide (R01710, EC 1.4.3.5). Catalysed by pyridoxamine 5'-phosphate oxidase: E1B28_001802.
  Pyridoxal <=> Pyridoxine. Pyridoxine + Oxygen <=> Pyridoxal + Hydrogen peroxide (R01711, EC 1.4.3.5). Catalysed by pyridoxamine 5'-phosphate oxidase: E1B28_001802.
  (R)-S-Lactoylglutathione <=> (R)-Lactate. (R)-S-Lactoylglutathione + H2O <=> Glutathione + (R)-Lactate (R01736, EC 3.1.2.6). Catalysed by hydroxyacylglutathione hydrolase: E1B28_002533 (66071609).
  O-Acetyl-L-homoserine <=> L-Homoserine. Acetyl-CoA + L-Homoserine <=> CoA + O-Acetyl-L-homoserine (R01776, EC 2.3.1.31). Catalysed by homoserine O-acetyltransferase/O-succinyltransferase: E1B28_007283.
  D-Glucosamine <=> D-Glucosamine 6-phosphate. ATP + D-Glucosamine <=> ADP + D-Glucosamine 6-phosphate (R01961, EC 2.7.1.1). Catalysed by hexokinase: E1B28_004041, E1B28_006363.
  O-Acetyl-L-homoserine <=> L-Homocysteine. O-Acetyl-L-homoserine + Thiosulfate + Thioredoxin + H+ <=> L-Homocysteine + Sulfite + Thioredoxin disulfide + Acetate (R02026). Catalysed by cystathionine gamma-synthase: E1B28_005197, E1B28_006175.
  Imidazole-4-acetaldehyde <=> Imidazole-4-acetate. Imidazole-4-acetaldehyde + NAD+ + H2O <=> Imidazole-4-acetate + NADH + H+ (R04065, EC 1.2.1.3). Catalysed by aldehyde dehydrogenase (NAD+): E1B28_001181, E1B28_002155, E1B28_004448, E1B28_005261, E1B28_005280, E1B28_005282, E1B28_005629, E1B28_006037, E1B28_009454, E1B28_010616, E1B28_010618, E1B28_013156; aldehyde dehydrogenase family 7 member A1: E1B28_006610.
  Methylimidazole acetaldehyde <=> Methylimidazoleacetic acid. Methylimidazole acetaldehyde + NAD+ + H2O <=> Methylimidazoleacetic acid + NADH + H+ (R04996, EC 1.2.1.5). Catalysed by aldehyde dehydrogenase (NAD(P)+): E1B28_009537.
  D-Mannitol 1-phosphate <=> D-Fructose 6-phosphate. D-Mannitol 1-phosphate + NAD+ <=> D-Fructose 6-phosphate + NADH + H+ (R00758, EC 1.1.1.17). Catalysed by mannitol-1-phosphate 5-dehydrogenase: E1B28_007238 (66076314).
  14,15-EET <=> 14,15-DHET. 14,15-EET + H2O <=> 14,15-DHET (R07108, EC 3.3.2.10). Catalysed by soluble epoxide hydrolase / lipid-phosphate phosphatase: E1B28_004695, E1B28_008290.
  11,12-EET <=> 11,12-DHET. 11,12-EET + H2O <=> 11,12-DHET (R07109, EC 3.3.2.10). Catalysed by soluble epoxide hydrolase / lipid-phosphate phosphatase: E1B28_004695, E1B28_008290.
  8,9-EET <=> 8,9-DHET. 8,9-EET + H2O <=> 8,9-DHET (R07110, EC 3.3.2.10). Catalysed by soluble epoxide hydrolase / lipid-phosphate phosphatase: E1B28_004695, E1B28_008290.
  5,6-EET <=> 5,6-DHET. 5,6-EET + H2O <=> 5,6-DHET (R07111, EC 3.3.2.10). Catalysed by soluble epoxide hydrolase / lipid-phosphate phosphatase: E1B28_004695, E1B28_008290.
  Nicotinamide-beta-riboside <=> Nicotinamide. Nicotinamide-beta-riboside + Orthophosphate <=> Nicotinamide + alpha-D-Ribose 1-phosphate (R02294, EC 2.4.2.1). Catalysed by purine-nucleoside phosphorylase: E1B28_006302.
  Nicotinamide-beta-riboside <=> Nicotinamide D-ribonucleotide. Nicotinamide D-ribonucleotide + H2O <=> Nicotinamide-beta-riboside + Orthophosphate (R02323, EC 3.1.3.5, 3.1.3.-). Catalysed by 5'-nucleotidase: E1B28_005020, E1B28_008535; pyrimidine and pyridine-specific 5'-nucleotidase: E1B28_004257.
  Nicotinamide D-ribonucleotide <=> NAD+. NAD+ + H2O <=> AMP + Nicotinamide D-ribonucleotide (R00103, EC 3.6.1.22). Catalysed by NAD+ diphosphatase: E1B28_010213, E1B28_010216.
  Nicotinamide D-ribonucleotide <=> NAD+. ATP + Nicotinamide D-ribonucleotide <=> Diphosphate + NAD+ (R00137, EC 2.7.7.1, 2.7.7.18). Catalysed by nicotinamide mononucleotide adenylyltransferase: E1B28_010182; nicotinamide-nucleotide adenylyltransferase: E1B28_011102.
  Nicotinamide-beta-riboside <=> Nicotinamide D-ribonucleotide. ATP + Nicotinamide-beta-riboside <=> ADP + Nicotinamide D-ribonucleotide (R02324, EC 2.7.1.22). Catalysed by nicotinamide/nicotinate riboside kinase: E1B28_005024, E1B28_005222, E1B28_010022.
  L-Rhamnofuranose <=> L-Rhamnono-1,4-lactone. L-Rhamnofuranose + NAD+ <=> L-Rhamnono-1,4-lactone + NADH + H+ (R03942, EC 1.1.1.173). Catalysed by L-rhamnose 1-dehydrogenase: E1B28_000966 (66070042).
